Inorganic Ion Transport and Metabolism in an organism or community that the file does not name
Subsystem of bin50.mdl (vicru93/Community-scale-metabolic-modelling-in-AD), a genome-scale metabolic model of an organism or community that the file does not name. It holds 8 reactions and 20 genes.
The model file names no subsystems; reactions are grouped by the subsystem or pathway that their identifiers have in BiGG, VMH, KEGG or MetaCyc, so a group may be only a fragment of its pathway.

1. phosphate-transporting ATPase (rxn05145_c0), EC 3.6.3.27, 7.3.2.1
   H2O [cytosol] + ATP [cytosol] + Phosphate [extracellular space] => ADP [cytosol] + 2 Phosphate [cytosol] + H+ [cytosol]
   Genes: bin50.fa_assembly.RAST.CDS.903 and bin50.fa_assembly.RAST.CDS.1662 and bin50.fa_assembly.RAST.CDS.902 and bin50.fa_assembly.RAST.CDS.900 and bin50.fa_assembly.RAST.CDS.901_mRNA and bin50.fa_assembly.RAST.CDS.902_mRNA and bin50.fa_assembly.RAST.CDS.903_mRNA and bin50.fa_assembly.RAST.CDS.901 and bin50.fa_assembly.RAST.CDS.1661 and bin50.fa_assembly.RAST.CDS.1662_mRNA and bin50.fa_assembly.RAST.CDS.900_mRNA and bin50.fa_assembly.RAST.CDS.1661_mRNA

2. Copper-transporting ATPase (rxn05528_c0), EC 3.6.3.4, 3.6.3.-
   H2O [cytosol] + ATP [cytosol] + Cu2+ [cytosol] => ADP [cytosol] + Phosphate [cytosol] + Cu2+ [extracellular space] + H+ [cytosol]
   Genes: bin50.fa_assembly.RAST.CDS.884 and bin50.fa_assembly.RAST.CDS.1758 and bin50.fa_assembly.RAST.CDS.960 and bin50.fa_assembly.RAST.CDS.1747

3. Proton sodium antiport (rxn05209_c0)
   H+ [cytosol] + Na+ [extracellular space] <=> H+ [extracellular space] + Na+ [cytosol]
   Genes: (bin50.fa_assembly.RAST.CDS.615 and bin50.fa_assembly.RAST.CDS.615_mRNA) or (bin50.fa_assembly.RAST.CDS.1047 and bin50.fa_assembly.RAST.CDS.1047_mRNA)

4. Mercury (Hg+2) ABC transporter (periplasm) (rxn08715_c0)
   H2O [cytosol] + ATP [cytosol] + Hg2+ [cytosol] => ADP [cytosol] + Phosphate [cytosol] + H+ [cytosol] + Hg2+ [extracellular space]
   Genes: bin50.fa_assembly.RAST.CDS.884 and bin50.fa_assembly.RAST.CDS.1758 and bin50.fa_assembly.RAST.CDS.960 and bin50.fa_assembly.RAST.CDS.1747

5. enterobactin Fe(III) binding (spontaneous) (rxn08502_e0)
   Enterobactin + fe3 <=> Fe-enterochlin  (extracellular space)

6. nitric oxide transport via diffusion (extracellular to periplasm) (rxn09008_c0)
   NO [cytosol] <=> NO [extracellular space]

7. nitrious oxide transport via diffusion (extracellular to periplasm) (rxn08966_c0)
   Nitrous oxide [cytosol] <=> Nitrous oxide [extracellular space]

8. Chloride/proton antiport (rxn08233_c0)
   H+ [cytosol] + 2 Cl- [extracellular space] => H+ [extracellular space] + 2 Cl- [cytosol]